Metabolic pathways - Mariprofundus aestuarium (part 3 of 6)
KEGG pathway maes01100
Organism: Mariprofundus aestuarium (Prokaryotes > Bacteria > other Pseudomonadota > Mariprofundus)
Derived from the reference map by orthology, which does not show that the pathway is active here.

Pyruvate oxidation, pyruvate => acetyl-CoA (module M00307, complete in this genome):
3. [Dihydrolipoyllysine-residue acetyltransferase] S-acetyldihydrolipoyllysine => Acetyl-CoA + Enzyme N6-(dihydrolipoyl)lysine. Acetyl-CoA + Enzyme N6-(dihydrolipoyl)lysine <=> CoA + [Dihydrolipoyllysine-residue acetyltransferase] S-acetyldihydrolipoyllysine (R02569, EC 2.3.1.12). Catalysed by pyruvate dehydrogenase E2 component (dihydrolipoyllysine-residue acetyltransferase): Ga0123461_2211.
  Alternative to steps 1-3: Pyruvate <=> Acetyl-CoA. Pyruvate + CoA + NAD+ <=> Acetyl-CoA + CO2 + NADH + H+ (R00209, EC 1.2.1.104). Catalysed by pyruvate dehydrogenase E1 component subunit alpha: Ga0123461_2213; pyruvate dehydrogenase E1 component subunit beta: Ga0123461_2212; dihydrolipoyl dehydrogenase: Ga0123461_2210; pyruvate dehydrogenase E2 component (dihydrolipoyllysine-residue acetyltransferase): Ga0123461_2211. Alternatively: 2 Reduced ferredoxin + Acetyl-CoA + CO2 + 2 H+ <=> 2 Oxidized ferredoxin + Pyruvate + CoA (R01196, EC 1.2.7.1, 1.2.7.11). Catalysed by pyruvate ferredoxin oxidoreductase alpha subunit: Ga0123461_0685; pyruvate ferredoxin oxidoreductase beta subunit: Ga0123461_0684; pyruvate ferredoxin oxidoreductase gamma subunit: Ga0123461_0686; 2-oxoglutarate/2-oxoacid ferredoxin oxidoreductase subunit alpha: Ga0123461_1034; 2-oxoglutarate/2-oxoacid ferredoxin oxidoreductase subunit beta: Ga0123461_1033; pyruvate-ferredoxin/flavodoxin oxidoreductase: Ga0123461_1565, Ga0123461_2206. Alternatively: Pyruvate + CoA + Oxidized flavodoxin <=> Acetyl-CoA + CO2 + Reduced flavodoxin (R10866, EC 1.2.8.1). Catalysed by pyruvate-ferredoxin/flavodoxin oxidoreductase: Ga0123461_1565, Ga0123461_2206.
4. Enzyme N6-(dihydrolipoyl)lysine <=> Enzyme N6-(lipoyl)lysine. Reaction R07618 (Ga0123461_2210), as in step 6 of module M00009.

dTDP-L-Rha biosynthesis, Glc-1P => dTDP-L-Rha (module M00793, complete in this genome):
1. D-Glucose 1-phosphate <=> dTDP-glucose. dTTP + D-Glucose 1-phosphate <=> Diphosphate + dTDP-glucose (R02328, EC 2.7.7.24). Catalysed by glucose-1-phosphate thymidylyltransferase: Ga0123461_1891.
2. dTDP-glucose <=> dTDP-4-oxo-6-deoxy-D-glucose. dTDP-glucose <=> dTDP-4-oxo-6-deoxy-D-glucose + H2O (R06513, EC 4.2.1.46). Catalysed by dTDP-glucose 4,6-dehydratase: Ga0123461_1890.
3. dTDP-4-oxo-6-deoxy-D-glucose <=> dTDP-4-dehydro-beta-L-rhamnose (R06514, EC 5.1.3.13). Catalysed by dTDP-4-dehydrorhamnose 3,5-epimerase: Ga0123461_0191.
4. dTDP-4-dehydro-beta-L-rhamnose <=> dTDP-L-rhamnose. dTDP-L-rhamnose + NADP+ <=> dTDP-4-dehydro-beta-L-rhamnose + NADPH + H+ (R02777, EC 1.1.1.133). Catalysed by dTDP-4-dehydrorhamnose reductase: Ga0123461_1862.

Glycogen biosynthesis, glucose-1P => glycogen/starch (module M00854, complete in this genome):
1. D-Glucose 1-phosphate <=> UDP-glucose. UTP + D-Glucose 1-phosphate <=> Diphosphate + UDP-glucose (R00289, EC 2.7.7.9). Catalysed by UTP--glucose-1-phosphate uridylyltransferase: Ga0123461_0045, Ga0123461_1714.
2. UDP-glucose <=> Amylose. Reaction R00292. No gene is listed for this step.
3. From the substrate of step 1: D-Glucose 1-phosphate <=> ADP-glucose. ATP + D-Glucose 1-phosphate <=> Diphosphate + ADP-glucose (R00948, EC 2.7.7.27). Catalysed by glucose-1-phosphate adenylyltransferase: Ga0123461_0988.
4. ADP-glucose <=> Amylose. ADP-glucose + Amylose <=> ADP + Amylose (R02421, EC 2.4.1.21). Catalysed by starch synthase: Ga0123461_1599.
5. Amylose <=> Starch (R02110, EC 2.4.1.18). Catalysed by 1,4-alpha-glucan branching enzyme: Ga0123461_0990.

Lipoic acid biosynthesis, plants and bacteria, octanoyl-ACP => dihydrolipoyl-E2/H (module M00881, complete in this genome):
1. Octanoyl-[acp] <=> [Lipoyl-carrier protein E2]-N6-octanoyl-L-lysine. Octanoyl-[acp] + Lipoyl-carrier protein E2 <=> [Lipoyl-carrier protein E2]-N6-octanoyl-L-lysine + Acyl-carrier protein (R12427, EC 2.3.1.181). Catalysed by lipoyl(octanoyl) transferase: Ga0123461_0052, Ga0123461_1719.
2. [Lipoyl-carrier protein E2]-N6-octanoyl-L-lysine <=> Enzyme N6-(dihydrolipoyl)lysine. [Lipoyl-carrier protein E2]-N6-octanoyl-L-lysine + [Fe-S] cluster scaffold protein carrying a [4Fe-4S]2+ cluster + 2 S-Adenosyl-L-methionine + 2 Reduced [2Fe-2S] ferredoxin + 8 H+ <=> Enzyme N6-(dihydrolipoyl)lysine + [Fe-S] cluster scaffold protein + 2 Hydrogen sulfide + 4 Fe2+ + 2 L-Methionine + 2 5'-Deoxyadenosine + 2 Oxidized [2Fe-2S] ferredoxin (R12423, EC 2.8.1.8). Catalysed by lipoyl synthase: Ga0123461_0212.
3. From the substrate of step 1: Octanoyl-[acp] <=> [Glycine cleavage system H]-N6-octanoyl-L-lysine. Octanoyl-[acp] + Glycine cleavage system H <=> [Glycine cleavage system H]-N6-octanoyl-L-lysine + Acyl-carrier protein (R12428, EC 2.3.1.181). Catalysed by lipoyl(octanoyl) transferase: Ga0123461_0052, Ga0123461_1719.
4. [Glycine cleavage system H]-N6-octanoyl-L-lysine <=> Dihydrolipoylprotein. [Glycine cleavage system H]-N6-octanoyl-L-lysine + [Fe-S] cluster scaffold protein carrying a [4Fe-4S]2+ cluster + 2 S-Adenosyl-L-methionine + 2 Reduced [2Fe-2S] ferredoxin + 8 H+ <=> Dihydrolipoylprotein + [Fe-S] cluster scaffold protein + 2 Hydrogen sulfide + 4 Fe2+ + 2 L-Methionine + 2 5'-Deoxyadenosine + 2 Oxidized [2Fe-2S] ferredoxin (R12424, EC 2.8.1.8). Catalysed by lipoyl synthase: Ga0123461_0212.

UDP-MurNAc biosynthesis, anhMurNAc => UDP-MurNAc (module M00996, complete in this genome):
1. 1,6-Anhydro-N-acetyl-beta-muramate <=> N-Acetylmuramic acid 6-phosphate. ATP + 1,6-Anhydro-N-acetyl-beta-muramate + H2O <=> ADP + N-Acetylmuramic acid 6-phosphate (R12755, EC 2.7.1.170). Catalysed by anhydro-N-acetylmuramic acid kinase: Ga0123461_0372.
2. N-Acetylmuramic acid 6-phosphate <=> N-Acetylmuramate. N-Acetylmuramic acid 6-phosphate + H2O <=> N-Acetylmuramate + Orthophosphate (R11785, EC 3.1.3.105). Catalysed by N-acetyl-D-muramate 6-phosphate phosphatase: Ga0123461_0930, Ga0123461_1479.
3. N-Acetylmuramate <=> N-Acetylmuramic acid alpha-1-phosphate. N-Acetylmuramate + ATP <=> N-Acetylmuramic acid alpha-1-phosphate + ADP (R11024, EC 2.7.1.221). Catalysed by N-acetylmuramate 1-kinase: Ga0123461_2125.
4. N-Acetylmuramic acid alpha-1-phosphate <=> UDP-N-acetylmuramate. N-Acetylmuramic acid alpha-1-phosphate + UTP <=> UDP-N-acetylmuramate + Diphosphate (R11025, EC 2.7.7.99). Catalysed by N-acetyl-alpha-D-muramate 1-phosphate uridylyltransferase: Ga0123461_2048.

Serine biosynthesis, glycerate-3P => serine (module M00020, complete in this genome):
1. 3-Phospho-D-glycerate <=> 3-Phosphonooxypyruvate. 3-Phospho-D-glycerate + NAD+ <=> 3-Phosphonooxypyruvate + NADH + H+ (R01513, EC 1.1.1.95). Catalysed by D-3-phosphoglycerate dehydrogenase / 2-oxoglutarate reductase: Ga0123461_1218.
2. 3-Phosphonooxypyruvate <=> O-Phospho-L-serine. O-Phospho-L-serine + 2-Oxoglutarate <=> 3-Phosphonooxypyruvate + L-Glutamate (R04173, EC 2.6.1.52). Catalysed by phosphoserine aminotransferase: Ga0123461_1195.
3. O-Phospho-L-serine <=> L-Serine. O-Phospho-L-serine + H2O <=> L-Serine + Orthophosphate (R00582, EC 3.1.3.3). Catalysed by phosphoserine phosphatase: Ga0123461_1953.

Proline biosynthesis, glutamate => proline (module M00015, complete in this genome):
1. L-Glutamate <=> L-Glutamyl 5-phosphate. ATP + L-Glutamate <=> ADP + L-Glutamyl 5-phosphate (R00239, EC 2.7.2.11). Catalysed by glutamate 5-kinase: Ga0123461_2415.
2. L-Glutamyl 5-phosphate <=> L-Glutamate 5-semialdehyde. L-Glutamate 5-semialdehyde + Orthophosphate + NADP+ <=> L-Glutamyl 5-phosphate + NADPH + H+ (R03313, EC 1.2.1.41). Catalysed by glutamate-5-semialdehyde dehydrogenase: Ga0123461_2414.
3. L-Glutamate 5-semialdehyde <=> (S)-1-Pyrroline-5-carboxylate. L-Glutamate 5-semialdehyde <=> (S)-1-Pyrroline-5-carboxylate + H2O (R03314). Non-enzymatic.
4. (S)-1-Pyrroline-5-carboxylate <=> L-Proline. L-Proline + NADP+ <=> (S)-1-Pyrroline-5-carboxylate + NADPH + H+ (R01251, EC 1.5.1.2). Catalysed by pyrroline-5-carboxylate reductase: Ga0123461_1705.

Phosphatidylethanolamine (PE) biosynthesis, PA => PS => PE (module M00093, complete in this genome):
1. Phosphatidate <=> CDP-diacylglycerol. CTP + Phosphatidate <=> Diphosphate + CDP-diacylglycerol (R01799, EC 2.7.7.41). Catalysed by phosphatidate cytidylyltransferase: Ga0123461_0847.
2. CDP-diacylglycerol <=> Phosphatidylserine. CDP-diacylglycerol + L-Serine <=> CMP + Phosphatidylserine (R01800, EC 2.7.8.8). Catalysed by CDP-diacylglycerol---serine O-phosphatidyltransferase: Ga0123461_1415.
3. Phosphatidylserine <=> Phosphatidylethanolamine. Phosphatidylserine <=> Phosphatidylethanolamine + CO2 (R02055, EC 4.1.1.65). Catalysed by phosphatidylserine decarboxylase: Ga0123461_1209, Ga0123461_1416.

Arginine biosynthesis, ornithine => arginine (module M00844, complete in this genome):
1. Carbamoyl phosphate + L-Ornithine <=> L-Citrulline. Carbamoyl phosphate + L-Ornithine <=> Orthophosphate + L-Citrulline (R01398, EC 2.1.3.3). Catalysed by ornithine carbamoyltransferase: Ga0123461_2436.
2. L-Citrulline + L-Aspartate <=> N-(L-Arginino)succinate. ATP + L-Citrulline + L-Aspartate <=> AMP + Diphosphate + N-(L-Arginino)succinate (R01954, EC 6.3.4.5). Catalysed by argininosuccinate synthase: Ga0123461_2435.
3. N-(L-Arginino)succinate <=> L-Arginine + Fumarate. N-(L-Arginino)succinate <=> Fumarate + L-Arginine (R01086, EC 4.3.2.1). Catalysed by argininosuccinate lyase: Ga0123461_0247.

GDP-Man biosynthesis, Fru-6P => GDP-Man (module M01000, complete in this genome):
1. D-Fructose 6-phosphate <=> D-Mannose 6-phosphate. D-Mannose 6-phosphate <=> D-Fructose 6-phosphate (R00772, EC 5.3.1.8). Catalysed by mannose-1-phosphate guanylyltransferase / mannose-6-phosphate isomerase: Ga0123461_1247, Ga0123461_1831.
2. D-Mannose 6-phosphate <=> D-Mannose 1-phosphate (R01818, EC 5.4.2.8). Catalysed by phosphomannomutase: Ga0123461_1560; phosphomannomutase / phosphoglucomutase: Ga0123461_1567.
3. D-Mannose 1-phosphate <=> GDP-mannose. GTP + D-Mannose 1-phosphate <=> Diphosphate + GDP-mannose (R00885, EC 2.7.7.13). Catalysed by mannose-1-phosphate guanylyltransferase / mannose-6-phosphate isomerase: Ga0123461_1247, Ga0123461_1831.

Cysteine biosynthesis, serine => cysteine (module M00021, complete in this genome):
1. L-Serine <=> O-Acetyl-L-serine. L-Serine + Acetyl-CoA <=> O-Acetyl-L-serine + CoA (R00586, EC 2.3.1.30). Catalysed by serine O-acetyltransferase: Ga0123461_2134.
2. O-Acetyl-L-serine + Hydrogen sulfide <=> L-Cysteine. O-Acetyl-L-serine + Hydrogen sulfide <=> L-Cysteine + Acetate (R00897, EC 2.5.1.47). Catalysed by cysteine synthase: Ga0123461_2036.

Phosphate acetyltransferase-acetate kinase pathway, acetyl-CoA => acetate (module M00579, complete in this genome):
1. Acetyl-CoA <=> Acetyl phosphate. Acetyl-CoA + Orthophosphate <=> CoA + Acetyl phosphate (R00230, EC 2.3.1.8). Catalysed by phosphate acetyltransferase: Ga0123461_0632.
2. Acetyl phosphate <=> Acetate. ATP + Acetate <=> ADP + Acetyl phosphate (R00315, EC 2.7.2.1). Catalysed by acetate kinase: Ga0123461_0631.

CAM (Crassulacean acid metabolism), light (module M00169, complete in this genome):
1. (S)-Malate <=> Pyruvate + CO2. (S)-Malate + NADP+ <=> Pyruvate + CO2 + NADPH + H+ (R00216, EC 1.1.1.40). Catalysed by malate dehydrogenase (oxaloacetate-decarboxylating)(NADP+): Ga0123461_0922, Ga0123461_2111.
2. Pyruvate <=> Phosphoenolpyruvate. ATP + Pyruvate + Orthophosphate <=> AMP + Phosphoenolpyruvate + Diphosphate (R00206, EC 2.7.9.1). Catalysed by pyruvate, orthophosphate dikinase: Ga0123461_1515.

GDP-L-Fuc biosynthesis, GDP-Man => GDP-L-Fuc (module M01016, complete in this genome):
1. GDP-mannose <=> GDP-4-dehydro-6-deoxy-D-mannose. GDP-mannose <=> GDP-4-dehydro-6-deoxy-D-mannose + H2O (R00888, EC 4.2.1.47). Catalysed by GDPmannose 4,6-dehydratase: Ga0123461_1245.
2. GDP-4-dehydro-6-deoxy-D-mannose <=> GDP-L-fucose. GDP-L-fucose + NADP+ <=> GDP-4-dehydro-6-deoxy-D-mannose + NADPH + H+ (R05692, EC 1.1.1.271). Catalysed by GDP-L-fucose synthase: Ga0123461_1246.

UDP-GlcA/GalA biosynthesis, UDP-Glc => UDP-GlcA => UDP-GalA (module M00999, complete in this genome):
1. UDP-glucose <=> UDP-glucuronate. UDP-glucose + H2O + 2 NAD+ <=> UDP-glucuronate + 2 NADH + 2 H+ (R00286, EC 1.1.1.22). Catalysed by UDPglucose 6-dehydrogenase: Ga0123461_1231.
2. UDP-glucuronate <=> UDP-D-galacturonate (R01385, EC 5.1.3.6). Catalysed by UDP-glucuronate 4-epimerase: Ga0123461_1229.

Reductive citrate cycle (Arnon-Buchanan cycle) (module M00173, partly present):
1. Acetyl-CoA <=> Pyruvate. Reaction R01196 (Ga0123461_0685, Ga0123461_0684, Ga0123461_0686, Ga0123461_1034, Ga0123461_1033, Ga0123461_1565, Ga0123461_2206), as in the alternative to steps 1-3 of module M00307. Alternatively: Reaction R10866 (Ga0123461_1565, Ga0123461_2206), as in the alternative to steps 1-3 of module M00307.
2. Pyruvate <=> Phosphoenolpyruvate. ATP + Pyruvate + H2O <=> AMP + Phosphoenolpyruvate + Orthophosphate (R00199, EC 2.7.9.2). Catalysed by pyruvate, water dikinase: Ga0123461_0877. Alternatively: Reaction R00206 (Ga0123461_1515), as in step 2 of module M00169.
3. Phosphoenolpyruvate <=> Oxaloacetate. Reaction R00345. No gene is listed for this step.
  Alternative to steps 2-3: Pyruvate <=> Oxaloacetate. ATP + Pyruvate + HCO3- <=> ADP + Orthophosphate + Oxaloacetate (R00344, EC 6.4.1.1). Catalysed by pyruvate carboxylase subunit A: Ga0123461_0807; pyruvate carboxylase subunit B: Ga0123461_0806.
4. Oxaloacetate <=> (S)-Malate. Reaction R00342 (Ga0123461_1447), as in step 10 of module M00009.
5. (S)-Malate <=> Fumarate. Reaction R01082 (Ga0123461_1538), as in step 9 of module M00009.
6. Fumarate <=> Succinate. Reaction R02164 (Ga0123461_0961, Ga0123461_0962, Ga0123461_0959, Ga0123461_0960), as in step 8 of module M00009.
7. Succinate <=> Succinyl-CoA. Reaction R00405 (Ga0123461_1445, Ga0123461_1446), as in step 7 of module M00009.
8. Succinyl-CoA <=> 2-Oxoglutarate. Reaction R01197 (Ga0123461_1034, Ga0123461_1033), as in the alternative to steps 4-5 of module M00009.
9. 2-Oxoglutarate <=> Isocitrate. Reaction R00267 (Ga0123461_1223, Ga0123461_1433), as in step 3 of module M00009.
10. Isocitrate <=> cis-Aconitate. Reaction R01900 (Ga0123461_1665), as in step 2 of module M00009.
11. cis-Aconitate <=> Citrate. Reaction R01325 (Ga0123461_1665), as in step 2 of module M00009.
12. Citrate <=> (3S)-Citryl-CoA. Reaction R01322. No gene is listed for this step.
13. (3S)-Citryl-CoA <=> Oxaloacetate + Acetyl-CoA. Reaction R00354. No gene is listed for this step.

Tetrahydrofolate biosynthesis, GTP => THF (module M00126, partly present):
1. GTP <=> Formamidopyrimidine nucleoside triphosphate. Reaction R00428 (Ga0123461_1661), as in step 1 of module M00988.
2. Formamidopyrimidine nucleoside triphosphate <=> 2,5-Diaminopyrimidine nucleoside triphosphate. Reaction R05046 (Ga0123461_1661), as in step 2 of module M00988.
3. 2,5-Diaminopyrimidine nucleoside triphosphate <=> 2,5-Diamino-6-(5'-triphosphoryl-3',4'-trihydroxy-2'-oxopentyl)-amino-4-oxopyrimidine. Reaction R05048 (Ga0123461_1661), as in step 3 of module M00988.
4. 2,5-Diamino-6-(5'-triphosphoryl-3',4'-trihydroxy-2'-oxopentyl)-amino-4-oxopyrimidine <=> 7,8-Dihydroneopterin 3'-triphosphate. Reaction R04639 (Ga0123461_1661), as in step 4 of module M00988.
5. 7,8-Dihydroneopterin 3'-triphosphate <=> Dihydroneopterin phosphate. Reaction R04638. No gene is listed for this step.
6. Dihydroneopterin phosphate <=> 7,8-Dihydroneopterin. Reaction R04621. No gene is listed for this step.
7. 7,8-Dihydroneopterin <=> 6-(Hydroxymethyl)-7,8-dihydropterin. 7,8-Dihydroneopterin <=> Glycolaldehyde + 6-(Hydroxymethyl)-7,8-dihydropterin (R03504, EC 4.1.2.25). Catalysed by 7,8-dihydroneopterin aldolase/epimerase/oxygenase: Ga0123461_0324.
8. 6-(Hydroxymethyl)-7,8-dihydropterin <=> 6-Hydroxymethyl-7,8-dihydropterin diphosphate. ATP + 6-(Hydroxymethyl)-7,8-dihydropterin <=> AMP + 6-Hydroxymethyl-7,8-dihydropterin diphosphate (R03503, EC 2.7.6.3). Catalysed by 2-amino-4-hydroxy-6-hydroxymethyldihydropteridine diphosphokinase: Ga0123461_0325.
9. From the product of step 7: 6-(Hydroxymethyl)-7,8-dihydropterin <=> Dihydropteroate. 6-(Hydroxymethyl)-7,8-dihydropterin + 4-Aminobenzoate <=> Dihydropteroate + H2O (R03066, EC 2.5.1.15). Catalysed by dihydropteroate synthase: Ga0123461_2152.
10. From the product of step 8: 6-Hydroxymethyl-7,8-dihydropterin diphosphate <=> Dihydropteroate. 6-Hydroxymethyl-7,8-dihydropterin diphosphate + 4-Aminobenzoate <=> Diphosphate + Dihydropteroate (R03067, EC 2.5.1.15). Catalysed by dihydropteroate synthase: Ga0123461_2152.
11. Dihydropteroate <=> Dihydrofolate. ATP + Dihydropteroate + L-Glutamate <=> ADP + Orthophosphate + Dihydrofolate (R02237, EC 6.3.2.12, 6.3.2.17). Catalysed by dihydrofolate synthase / folylpolyglutamate synthase: Ga0123461_2443.
12. Dihydrofolate <=> Tetrahydrofolate. Tetrahydrofolate + NAD+ <=> Dihydrofolate + NADH + H+ (R00936, EC 1.5.1.3). Catalysed by dihydrofolate reductase: Ga0123461_0251. Alternatively: Tetrahydrofolate + NADP+ <=> Dihydrofolate + NADPH + H+ (R00939, EC 1.5.1.3). Catalysed by dihydrofolate reductase: Ga0123461_0251.

De novo purine biosynthesis, PRPP + glutamine => IMP (module M00048, partly present):
1. 5-Phospho-alpha-D-ribose 1-diphosphate + L-Glutamine <=> 5-Phosphoribosylamine. 5-Phosphoribosylamine + Diphosphate + L-Glutamate <=> L-Glutamine + 5-Phospho-alpha-D-ribose 1-diphosphate + H2O (R01072, EC 2.4.2.14). Catalysed by amidophosphoribosyltransferase: Ga0123461_0736.
2. 5-Phosphoribosylamine <=> 5'-Phosphoribosylglycinamide. ATP + 5-Phosphoribosylamine + Glycine <=> ADP + Orthophosphate + 5'-Phosphoribosylglycinamide (R04144, EC 6.3.4.13). Catalysed by phosphoribosylamine---glycine ligase: Ga0123461_0040.
3. 5'-Phosphoribosylglycinamide <=> 5'-Phosphoribosyl-N-formylglycinamide. 10-Formyltetrahydrofolate + 5'-Phosphoribosylglycinamide <=> Tetrahydrofolate + 5'-Phosphoribosyl-N-formylglycinamide (R04325, EC 2.1.2.2). Catalysed by phosphoribosylglycinamide formyltransferase 1: Ga0123461_0006. Alternatively: Formate + ATP + 5'-Phosphoribosylglycinamide <=> ADP + Orthophosphate + 5'-Phosphoribosyl-N-formylglycinamide (R06974, EC 6.3.1.21). Catalysed by phosphoribosylglycinamide formyltransferase 2: Ga0123461_0907.
4. 5'-Phosphoribosyl-N-formylglycinamide <=> 2-(Formamido)-N1-(5'-phosphoribosyl)acetamidine. ATP + 5'-Phosphoribosyl-N-formylglycinamide + L-Glutamine + H2O <=> ADP + Orthophosphate + 2-(Formamido)-N1-(5'-phosphoribosyl)acetamidine + L-Glutamate (R04463, EC 6.3.5.3). Catalysed by phosphoribosylformylglycinamidine synthase: Ga0123461_1981.
5. 2-(Formamido)-N1-(5'-phosphoribosyl)acetamidine <=> Aminoimidazole ribotide. ATP + 2-(Formamido)-N1-(5'-phosphoribosyl)acetamidine <=> ADP + Orthophosphate + Aminoimidazole ribotide (R04208, EC 6.3.3.1). Catalysed by phosphoribosylformylglycinamidine cyclo-ligase: Ga0123461_0005.
6. Aminoimidazole ribotide <=> 5-Carboxyamino-1-(5-phospho-D-ribosyl)imidazole. Reaction R07404. No gene is listed for this step.
7. 5-Carboxyamino-1-(5-phospho-D-ribosyl)imidazole <=> 1-(5-Phospho-D-ribosyl)-5-amino-4-imidazolecarboxylate (R07405, EC 5.4.99.18). Catalysed by 5-(carboxyamino)imidazole ribonucleotide mutase: Ga0123461_0041.
8. 1-(5-Phospho-D-ribosyl)-5-amino-4-imidazolecarboxylate <=> 1-(5'-Phosphoribosyl)-5-amino-4-(N-succinocarboxamide)-imidazole. ATP + 1-(5-Phospho-D-ribosyl)-5-amino-4-imidazolecarboxylate + L-Aspartate <=> ADP + Orthophosphate + 1-(5'-Phosphoribosyl)-5-amino-4-(N-succinocarboxamide)-imidazole (R04591, EC 6.3.2.6). Catalysed by phosphoribosylaminoimidazole-succinocarboxamide synthase: Ga0123461_2423.
9. 1-(5'-Phosphoribosyl)-5-amino-4-(N-succinocarboxamide)-imidazole <=> 1-(5'-Phosphoribosyl)-5-amino-4-imidazolecarboxamide. 1-(5'-Phosphoribosyl)-5-amino-4-(N-succinocarboxamide)-imidazole <=> Fumarate + 1-(5'-Phosphoribosyl)-5-amino-4-imidazolecarboxamide (R04559, EC 4.3.2.2). Catalysed by adenylosuccinate lyase: Ga0123461_1907.
10. 1-(5'-Phosphoribosyl)-5-amino-4-imidazolecarboxamide <=> 1-(5'-Phosphoribosyl)-5-formamido-4-imidazolecarboxamide. 10-Formyltetrahydrofolate + 1-(5'-Phosphoribosyl)-5-amino-4-imidazolecarboxamide <=> Tetrahydrofolate + 1-(5'-Phosphoribosyl)-5-formamido-4-imidazolecarboxamide (R04560, EC 2.1.2.3). Catalysed by phosphoribosylaminoimidazolecarboxamide formyltransferase / IMP cyclohydrolase: Ga0123461_0039.
11. 1-(5'-Phosphoribosyl)-5-formamido-4-imidazolecarboxamide <=> IMP. IMP + H2O <=> 1-(5'-Phosphoribosyl)-5-formamido-4-imidazolecarboxamide (R01127, EC 3.5.4.10). Catalysed by phosphoribosylaminoimidazolecarboxamide formyltransferase / IMP cyclohydrolase: Ga0123461_0039.

KDO2-lipid A biosynthesis, Raetz pathway, LpxL-LpxM type (module M00060, partly present):
1. UDP-N-acetyl-alpha-D-glucosamine <=> UDP-3-O-(3-hydroxytetradecanoyl)-N-acetylglucosamine. (3R)-3-Hydroxytetradecanoyl-[acyl-carrier protein] + UDP-N-acetyl-alpha-D-glucosamine <=> Acyl-carrier protein + UDP-3-O-(3-hydroxytetradecanoyl)-N-acetylglucosamine (R04567, EC 2.3.1.129). Catalysed by UDP-N-acetylglucosamine acyltransferase: Ga0123461_0854.
2. UDP-3-O-(3-hydroxytetradecanoyl)-N-acetylglucosamine <=> UDP-3-O-(3-hydroxytetradecanoyl)-D-glucosamine. UDP-3-O-(3-hydroxytetradecanoyl)-N-acetylglucosamine + H2O <=> UDP-3-O-(3-hydroxytetradecanoyl)-D-glucosamine + Acetate (R04587, EC 3.5.1.108). Catalysed by UDP-3-O-[3-hydroxymyristoyl] N-acetylglucosamine deacetylase: Ga0123461_0426.
3. UDP-3-O-(3-hydroxytetradecanoyl)-D-glucosamine <=> UDP-2,3-bis(3-hydroxytetradecanoyl)glucosamine. UDP-3-O-(3-hydroxytetradecanoyl)-D-glucosamine + (3R)-3-Hydroxytetradecanoyl-[acyl-carrier protein] <=> UDP-2,3-bis(3-hydroxytetradecanoyl)glucosamine + Acyl-carrier protein (R04550, EC 2.3.1.191). Catalysed by UDP-3-O-[3-hydroxymyristoyl] glucosamine N-acyltransferase: Ga0123461_0852.
4. UDP-2,3-bis(3-hydroxytetradecanoyl)glucosamine <=> Lipid X. UDP-2,3-bis(3-hydroxytetradecanoyl)glucosamine + H2O <=> UMP + Lipid X (R04549, EC 3.6.1.54). Catalysed by UDP-2,3-diacylglucosamine hydrolase: Ga0123461_0855.
5. UDP-2,3-bis(3-hydroxytetradecanoyl)glucosamine + Lipid X <=> Lipid A disaccharide. UDP-2,3-bis(3-hydroxytetradecanoyl)glucosamine + Lipid X <=> UDP + Lipid A disaccharide (R04606, EC 2.4.1.182). Catalysed by lipid-A-disaccharide synthase: Ga0123461_0856.
6. Lipid A disaccharide <=> 2,3,2'3'-Tetrakis(3-hydroxytetradecanoyl)-D-glucosaminyl-1,6-beta-D-glucosamine 1,4'-bisphosphate. ATP + Lipid A disaccharide <=> ADP + 2,3,2'3'-Tetrakis(3-hydroxytetradecanoyl)-D-glucosaminyl-1,6-beta-D-glucosamine 1,4'-bisphosphate (R04657, EC 2.7.1.130). Catalysed by tetraacyldisaccharide 4'-kinase: Ga0123461_0667, Ga0123461_1370.
7. 2,3,2'3'-Tetrakis(3-hydroxytetradecanoyl)-D-glucosaminyl-1,6-beta-D-glucosamine 1,4'-bisphosphate <=> 3-Deoxy-D-manno-octulosonyl-lipid IV(A). 2,3,2'3'-Tetrakis(3-hydroxytetradecanoyl)-D-glucosaminyl-1,6-beta-D-glucosamine 1,4'-bisphosphate + CMP-3-deoxy-D-manno-octulosonate <=> 3-Deoxy-D-manno-octulosonyl-lipid IV(A) + CMP (R04658, EC 2.4.99.12). Catalysed by 3-deoxy-D-manno-octulosonic-acid transferase: Ga0123461_0668.
8. 3-Deoxy-D-manno-octulosonyl-lipid IV(A) <=> KDO2-lipid IVA. 3-Deoxy-D-manno-octulosonyl-lipid IV(A) + CMP-3-deoxy-D-manno-octulosonate <=> KDO2-lipid IVA + CMP (R05074, EC 2.4.99.13). Catalysed by 3-deoxy-D-manno-octulosonic-acid transferase: Ga0123461_0668.
9. KDO2-lipid IVA <=> Lauroyl-KDO2-lipid IV(A). Dodecanoyl-[acyl-carrier protein] + KDO2-lipid IVA <=> Lauroyl-KDO2-lipid IV(A) + Acyl-carrier protein (R05146, EC 2.3.1.241). Catalysed by Kdo2-lipid IVA lauroyltransferase/acyltransferase: Ga0123461_1177.
10. Lauroyl-KDO2-lipid IV(A) <=> KDO2-lipid A. Reaction R05075. No gene is listed for this step.

Lysine biosynthesis, succinyl-DAP pathway, aspartate => lysine (module M00016, partly present):
1. L-Aspartate <=> 4-Phospho-L-aspartate. Reaction R00480 (Ga0123461_2090), as in step 1 of module M00018.
2. 4-Phospho-L-aspartate <=> L-Aspartate 4-semialdehyde. Reaction R02291 (Ga0123461_1019), as in step 2 of module M00018.
3. L-Aspartate 4-semialdehyde <=> (2S,4S)-4-Hydroxy-2,3,4,5-tetrahydrodipicolinate. L-Aspartate 4-semialdehyde + Pyruvate <=> (2S,4S)-4-Hydroxy-2,3,4,5-tetrahydrodipicolinate + H2O (R10147, EC 4.3.3.7). Catalysed by 4-hydroxy-tetrahydrodipicolinate synthase: Ga0123461_0675.
4. (2S,4S)-4-Hydroxy-2,3,4,5-tetrahydrodipicolinate <=> 2,3,4,5-Tetrahydrodipicolinate. 2,3,4,5-Tetrahydrodipicolinate + NAD+ + H2O <=> (2S,4S)-4-Hydroxy-2,3,4,5-tetrahydrodipicolinate + NADH + H+ (R04198, EC 1.17.1.8). Catalysed by 4-hydroxy-tetrahydrodipicolinate reductase: Ga0123461_0824. Alternatively: 2,3,4,5-Tetrahydrodipicolinate + NADP+ + H2O <=> (2S,4S)-4-Hydroxy-2,3,4,5-tetrahydrodipicolinate + NADPH + H+ (R04199, EC 1.17.1.8). Catalysed by 4-hydroxy-tetrahydrodipicolinate reductase: Ga0123461_0824.
5. 2,3,4,5-Tetrahydrodipicolinate <=> N-Succinyl-2-L-amino-6-oxoheptanedioate. Succinyl-CoA + 2,3,4,5-Tetrahydrodipicolinate + H2O <=> CoA + N-Succinyl-2-L-amino-6-oxoheptanedioate (R04365, EC 2.3.1.117). Catalysed by 2,3,4,5-tetrahydropyridine-2,6-dicarboxylate N-succinyltransferase: Ga0123461_0243.
6. N-Succinyl-2-L-amino-6-oxoheptanedioate <=> N-Succinyl-LL-2,6-diaminoheptanedioate. N-Succinyl-LL-2,6-diaminoheptanedioate + 2-Oxoglutarate <=> N-Succinyl-2-L-amino-6-oxoheptanedioate + L-Glutamate (R04475, EC 2.6.1.17). Catalysed by acetylornithine/N-succinyldiaminopimelate aminotransferase: Ga0123461_2437.
7. N-Succinyl-LL-2,6-diaminoheptanedioate <=> LL-2,6-Diaminoheptanedioate. N-Succinyl-LL-2,6-diaminoheptanedioate + H2O <=> Succinate + LL-2,6-Diaminoheptanedioate (R02734, EC 3.5.1.18). Catalysed by succinyl-diaminopimelate desuccinylase: Ga0123461_0544.
8. LL-2,6-Diaminoheptanedioate <=> meso-2,6-Diaminoheptanedioate (R02735, EC 5.1.1.7). Catalysed by diaminopimelate epimerase: Ga0123461_0542.
9. meso-2,6-Diaminoheptanedioate <=> L-Lysine. Reaction R00451. No gene is listed for this step.

Riboflavin biosynthesis, plants and bacteria, GTP => riboflavin/FMN/FAD (module M00125, partly present):
1. GTP <=> 2,5-Diamino-6-(5-phospho-D-ribosylamino)pyrimidin-4(3H)-one. GTP + 4 H2O <=> Formate + 2,5-Diamino-6-(5-phospho-D-ribosylamino)pyrimidin-4(3H)-one + 2 Orthophosphate (R00425, EC 3.5.4.25). Catalysed by 3,4-dihydroxy 2-butanone 4-phosphate synthase / GTP cyclohydrolase II: Ga0123461_0926.
2. 2,5-Diamino-6-(5-phospho-D-ribosylamino)pyrimidin-4(3H)-one <=> 5-Amino-6-(5'-phosphoribosylamino)uracil. 2,5-Diamino-6-(5-phospho-D-ribosylamino)pyrimidin-4(3H)-one + H2O <=> 5-Amino-6-(5'-phosphoribosylamino)uracil + Ammonia (R03459, EC 3.5.4.26). Catalysed by diaminohydroxyphosphoribosylaminopyrimidine deaminase / 5-amino-6-(5-phosphoribosylamino)uracil reductase: Ga0123461_1657.
3. 5-Amino-6-(5'-phosphoribosylamino)uracil <=> 5-Amino-6-(5'-phospho-D-ribitylamino)uracil. 5-Amino-6-(5'-phospho-D-ribitylamino)uracil + NADP+ <=> 5-Amino-6-(5'-phosphoribosylamino)uracil + NADPH + H+ (R03458, EC 1.1.1.193). Catalysed by diaminohydroxyphosphoribosylaminopyrimidine deaminase / 5-amino-6-(5-phosphoribosylamino)uracil reductase: Ga0123461_1657.
4. 5-Amino-6-(5'-phospho-D-ribitylamino)uracil <=> 5-Amino-6-(1-D-ribitylamino)uracil. Reaction R07280. No gene is listed for this step.
5. New starting compound: D-Ribulose 5-phosphate <=> L-3,4-Dihydroxybutan-2-one 4-phosphate. D-Ribulose 5-phosphate <=> L-3,4-Dihydroxybutan-2-one 4-phosphate + Formate (R07281, EC 4.1.99.12). Catalysed by 3,4-dihydroxy 2-butanone 4-phosphate synthase / GTP cyclohydrolase II: Ga0123461_0926.
6. 5-Amino-6-(1-D-ribitylamino)uracil + L-3,4-Dihydroxybutan-2-one 4-phosphate <=> 6,7-Dimethyl-8-(D-ribityl)lumazine. 5-Amino-6-(1-D-ribitylamino)uracil + L-3,4-Dihydroxybutan-2-one 4-phosphate <=> 6,7-Dimethyl-8-(D-ribityl)lumazine + 2 H2O + Orthophosphate (R04457, EC 2.5.1.78). Catalysed by 6,7-dimethyl-8-ribityllumazine synthase: Ga0123461_0927.
7. 6,7-Dimethyl-8-(D-ribityl)lumazine <=> Riboflavin. 2 6,7-Dimethyl-8-(D-ribityl)lumazine <=> Riboflavin + 5-Amino-6-(1-D-ribitylamino)uracil (R00066, EC 2.5.1.9). Catalysed by riboflavin synthase: Ga0123461_0925.
8. Riboflavin <=> FMN. ATP + Riboflavin <=> ADP + FMN (R00549, EC 2.7.1.26). Catalysed by riboflavin kinase / FMN adenylyltransferase: Ga0123461_1920.
9. FMN <=> FAD. ATP + FMN <=> Diphosphate + FAD (R00161, EC 2.7.7.2). Catalysed by riboflavin kinase / FMN adenylyltransferase: Ga0123461_1920.

Deoxyribonucleotide biosynthesis, ADP/GDP/CDP/UDP => dATP/dGTP/dCTP/dUTP (module M00053, partly present):
1. ADP <=> dADP. dADP + Thioredoxin disulfide + H2O <=> Thioredoxin + ADP (R02017, EC 1.17.4.1). Catalysed by ribonucleoside-diphosphate reductase alpha chain: Ga0123461_2316.
2. dADP <=> dATP. ATP + dADP <=> ADP + dATP (R01137, EC 2.7.4.6). Catalysed by nucleoside-diphosphate kinase: Ga0123461_1389.
3. New starting compound: GDP <=> dGDP. dGDP + Thioredoxin disulfide + H2O <=> GDP + Thioredoxin (R02019, EC 1.17.4.1). Catalysed by ribonucleoside-diphosphate reductase alpha chain: Ga0123461_2316.
4. dGDP <=> dGTP. ATP + dGDP <=> ADP + dGTP (R01857, EC 2.7.4.6). Catalysed by nucleoside-diphosphate kinase: Ga0123461_1389.
5. New starting compound: CDP <=> dCDP. dCDP + Thioredoxin disulfide + H2O <=> Thioredoxin + CDP (R02024, EC 1.17.4.1). Catalysed by ribonucleoside-diphosphate reductase alpha chain: Ga0123461_2316.
6. dCDP <=> dCTP. ATP + dCDP <=> ADP + dCTP (R02326, EC 2.7.4.6). Catalysed by nucleoside-diphosphate kinase: Ga0123461_1389.
7. New starting compound: UDP <=> dUDP. dUDP + Thioredoxin disulfide + H2O <=> Thioredoxin + UDP (R02018, EC 1.17.4.1). Catalysed by ribonucleoside-diphosphate reductase alpha chain: Ga0123461_2316.
8. dUDP <=> dUTP. ATP + dUDP <=> ADP + dUTP (R02331, EC 2.7.4.6). Catalysed by nucleoside-diphosphate kinase: Ga0123461_1389.

Cobalamin biosynthesis, cobyrinate a,c-diamide => cobalamin (module M00122, partly present):
1. Cob(II)yrinate a,c diamide <=> Adenosyl cobyrinate a,c diamide. 2 ATP + 2 Cob(II)yrinate a,c diamide + [Reduced NADPH---hemoprotein reductase] <=> 2 Triphosphate + 2 Adenosyl cobyrinate a,c diamide + [Oxidized NADPH---hemoprotein reductase] (R12184, EC 2.5.1.17). Catalysed by cob(I)alamin adenosyltransferase: Ga0123461_0269.
2. Adenosyl cobyrinate a,c diamide <=> Adenosyl cobyrinate hexaamide. Adenosyl cobyrinate a,c diamide + 4 L-Glutamine + 4 ATP + 4 H2O <=> Adenosyl cobyrinate hexaamide + 4 L-Glutamate + 4 Orthophosphate + 4 ADP (R05225, EC 6.3.5.10). Catalysed by adenosylcobyric acid synthase: Ga0123461_0276.
3. Adenosyl cobyrinate hexaamide <=> Adenosyl cobinamide. Reaction R07302. No gene is listed for this step.
4. Adenosyl cobinamide <=> Adenosyl cobinamide phosphate. Adenosyl cobinamide + ATP <=> Adenosyl cobinamide phosphate + ADP (R05221, EC 2.7.1.156). Catalysed by adenosylcobinamide kinase / adenosylcobinamide-phosphate guanylyltransferase: Ga0123461_0275. Alternatively: Adenosyl cobinamide + GTP <=> Adenosyl cobinamide phosphate + GDP (R06558, EC 2.7.1.156). Catalysed by adenosylcobinamide kinase / adenosylcobinamide-phosphate guanylyltransferase: Ga0123461_0275.
5. Adenosyl cobinamide phosphate <=> Adenosine-GDP-cobinamide. Adenosyl cobinamide phosphate + GTP <=> Adenosine-GDP-cobinamide + Diphosphate (R05222, EC 2.7.7.62). Catalysed by adenosylcobinamide kinase / adenosylcobinamide-phosphate guanylyltransferase: Ga0123461_0275.
6. New starting compound: Dimethylbenzimidazole <=> N1-(5-Phospho-alpha-D-ribosyl)-5,6-dimethylbenzimidazole. Nicotinate D-ribonucleotide + Dimethylbenzimidazole <=> Nicotinate + N1-(5-Phospho-alpha-D-ribosyl)-5,6-dimethylbenzimidazole + H+ (R04148, EC 2.4.2.21). Catalysed by nicotinate-nucleotide--dimethylbenzimidazole phosphoribosyltransferase: Ga0123461_0274, Ga0123461_2324.
